One subsystem of C_acetobutylicum (DriesClose/Validation-PaRMMoSaHN), a genome-scale metabolic model of an organism or community that the file does not name: 9 reactions and 2 genes.

reaction | equation | compartment | EC | gene rule | PMID
CTP:choline-phosphate cytidylyltransferase | CTP + Phosphocholine ⇌ PPi + CDPcholine | cytosol | 2.7.7.15 | - | -
CDP-choline:1,2-diacyl-sn-glycerol cholinephosphotransferase | CDPcholine + 1,2-Diacyl-sn-glycerol → H+ + CMP + Lecithin | cytosol | 2.7.8.2, 2.7.8.16 | BCPNCO_14715 | -
CDP-choline:1-alkyl-2-acetylglycerol cholinephosphotransferase | CDPcholine + 1-Alkyl-2-acetyl-sn-glycerol ⇌ H+ + CMP + 2-Acetyl-1-alkyl-sn-glycero-3-phosphocholine | cytosol | 2.7.8.2, 2.7.8.16 | BCPNCO_14715 | -
rxn07266 | CDPcholine + 1-Alkyl-2-acylglycerol ⇌ H+ + CMP + 1-Radyl-2-acyl-sn-glycero-3-phosphocholine | cytosol | 2.7.8.2, 2.7.8.16 | BCPNCO_14715 | -
CTP:choline-phosphate cytidylyltransferase | CTP + 2-Trimethylaminoethylphosphonate ⇌ PPi + CMP-2-trimethylaminoethylphosphonate | cytosol | 2.7.7.15 | - | -
CMP-N-trimethyl-2-aminoethylphosphonate:1,2-diacylglycerol cholinephosphotransferase | CMP-2-trimethylaminoethylphosphonate + 1,2-Diacyl-sn-glycerol ⇌ H+ + CMP + Diacylglyceryl-2-trimethylaminoethylphosphonate | cytosol | 2.7.8.2, 2.7.8.16 | BCPNCO_14715 | -
S-Adenosyl-L-methionine:ethanolamine-phosphate N-methyltransferase | S-Adenosyl-L-methionine + Phosphoethanolamine ⇌ H+ + S-Adenosyl-homocysteine + N-Methylethanolamine phosphate | cytosol | 2.1.1.103 | BCPNCO_14460 | -
S-Adenosyl-L-methionine:phosphodimethylethanolamine N-methyltransferase | H+ + S-Adenosyl-homocysteine + Phosphocholine → S-Adenosyl-L-methionine + Phosphodimethylethanolamine | cytosol | 2.1.1.103 | BCPNCO_14460 | -
S-Adenosyl-L-methionine:methylethanolamine phosphate N-methyltransferase | S-Adenosyl-L-methionine + N-Methylethanolamine phosphate → H+ + S-Adenosyl-homocysteine + Phosphodimethylethanolamine | cytosol | 2.1.1.103 | BCPNCO_14460 | -

Subsystem: phosphatidylcholine biosynthesis II